Galactose metabolism in Corynebacterium epidermidicanis
Subsystem of KBase model GCF_001021025.1, a genome-scale metabolic model of Corynebacterium epidermidicanis. It holds 5 reactions and 7 genes.
The model file names no subsystems; reactions are grouped by the subsystem or pathway that their identifiers have in BiGG, VMH, KEGG or MetaCyc, so a group may be only a fragment of its pathway.

1. ATP:D-tagatose-6-phosphate 1-phosphotransferase (rxn02314_c0), EC 2.7.1.11, 2.7.1.144, 2.7.1.56
   ATP + D-Tagatose 6-phosphate <-> ADP + H+ + D-Tagatose 1,6-biphosphate  (cytosol)
   Genes: CEPID_RS07140 or CEPID_RS05155

2. UDPglucose 4-epimerase (rxn00214_c0), EC 5.1.3.2
   UDP-glucose <-> UDP-galactose  (cytosol)
   Genes: CEPID_RS07075 and CEPID_RS10935

3. UDP-D-galactopyranose furanomutase (rxn00358_c0), EC 5.4.99.9
   UDP-galactose <-> UDP-D-galacto-1,4-furanose  (cytosol)
   Genes: CEPID_RS11325

4. UTP:alpha-D-galactose-1-phosphate uridylyltransferase (rxn00355_c0), EC 2.7.7.10
   UTP + D-Galactose 1-phosphate <-> PPi + UDP-galactose  (cytosol)
   Genes: CEPID_RS08925

5. ATP:D-galactose 1-phosphotransferase (rxn00808_c0), EC 2.7.1.6
   ATP + Galactose <-> ADP + H+ + D-Galactose 1-phosphate  (cytosol)
   Genes: CEPID_RS08920